Lactobacillus parabuchneri strain FAM21835 (Tjmoutinho/Lactobacillus): Starch and sucrose metabolism
Organism: Lentilactobacillus parabuchneri
9 reactions and 9 genes.
The model file names no subsystems; reactions are grouped by the subsystem or pathway that their identifiers have in BiGG, VMH, KEGG or MetaCyc, so a group may be only a fragment of its pathway.

1. alpha,alpha-Trehalose:orthophosphate beta-D-glucosyltransferase, EC 2.4.1.64
   Phosphate + TRHL <-> D-Glucose + beta-D-Glucose 1-phosphate  (cytosol)
   Genes: 152331_._24_._peg_._1241

2. Maltose:phosphate 1-beta-D-glucosyltransferase, EC 2.4.1.8
   Phosphate + Maltose <-> D-Glucose + beta-D-Glucose 1-phosphate  (cytosol)
   Genes: 152331_._24_._peg_._1241

3. Maltodextrin glucosidase (maltotriose), EC 2.4.1.8, 3.2.1.20
   H2O + Amylotriose <-> D-Glucose + Maltose  (cytosol)
   Genes: 152331_._24_._peg_._1474

4. alpha,alpha-Trehalose glucohydrolase, EC 3.2.1.28
   H2O + TRHL <-> 2 D-Glucose  (cytosol)
   Genes: 152331_._24_._peg_._1456 or 152331_._24_._peg_._685

5. maltose glucohydrolase, EC 3.2.1.20
   H2O + Maltose -> 2 D-Glucose  (cytosol)
   Genes: 152331_._24_._peg_._1474 or (152331_._24_._peg_._1450 or 152331_._24_._peg_._876)

6. beta-D-Glucose 1-phosphate 1,6-phosphomutase, EC 5.4.2.6
   beta-D-Glucose 1-phosphate <-> beta-D-Glucose 6-phosphate  (cytosol)
   Genes: 152331_._24_._peg_._1962 or 152331_._24_._peg_._1962

7. cellobiose glucohydrolase, EC 3.2.1.21
   H2O + CELB -> 2 beta-D-Glucose  (cytosol)
   Genes: 152331_._24_._peg_._1345

8. cellobiose glucohydrolase, EC 3.2.1.21, 3.2.1.74
   H2O + CELB -> 2 D-Glucose  (cytosol)
   Genes: 152331_._24_._peg_._1345

9. sucrose:phosphate alpha-D-glucosyltransferase, EC 2.4.1.7
   Phosphate + Sucrose <-> D-Fructose + Glucose-1-phosphate  (cytosol)
   Genes: 152331_._24_._peg_._1449